AGORA2 Acinetobacter baumannii Ab33333: ROS detoxification
Organism: Acinetobacter baumannii Ab33333
3 reactions and 8 genes.

1. Superoxide Dismutase, EC 1.15.1.1
   2 H+ + 2 superoxide -> Hydrogen peroxide + O2  (cytosol)
   Genes: W9K_RS09745 or W9K_RS05840

2. hydrogen peroxide reductase (thioredoxin), EC 1.11.1.7
   Hydrogen peroxide + Reduced thioredoxin -> 2 H2O + Oxidized thioredoxin  (cytosol)
   Genes: W9K_RS19010 or W9K_RS06755

3. Hydrogen-Peroxide:Hydrogen-Peroxide Oxidoreductase Ec:1.11.1.6
   2 Hydrogen peroxide -> 2 H2O + O2  (cytosol)
   Genes: W9K_RS12875 or W9K_RS15040 or W9K_RS19845 or W9K_RS14770

Genes: W9K_RS09745, W9K_RS05840, W9K_RS19010, W9K_RS06755, W9K_RS12875, W9K_RS15040, W9K_RS19845, W9K_RS14770